Flavobacterium_sp_A33_bc77_testmultiplegenomes (TheMEMOLab/SalmonMicrobialGenomeAtlas_SMGA): Cysteine and methionine metabolism
Organism: an organism or community that the file does not name
15 reactions and 19 genes.
The model file names no subsystems; reactions are grouped by the subsystem or pathway that their identifiers have in BiGG, VMH, KEGG or MetaCyc, so a group may be only a fragment of its pathway.

1. S Adenosyl L homocysteine hydrolase (R_rxn00141), EC 3.3.1.1
   H2O + S-Adenosyl-L-homocysteine ⇌ Adenosine + L-Homocysteine  (cytosol)
   Genes: Flavobacterium_sp._A33_bc77__testmultiplegenomes.RAST.CDS.2155

2. 5 Methyltetrahydrofolate L homocysteine S methyltransferase (R_rxn00693), EC 2.1.1.13
   L-Homocysteine + 5-Methyltetrahydrofolate ⇌ L-Methionine + 5,6,7,8-Tetrahydrofolate  (cytosol)
   Genes: Flavobacterium_sp._A33_bc77__testmultiplegenomes.RAST.CDS.3027 or Flavobacterium_sp._A33_bc77__testmultiplegenomes.RAST.CDS.3025

3. ATP L methionine S adenosyltransferase (R_rxn00126), EC 2.5.1.6
   ATP + H2O + L-Methionine → H+ + Phosphate + Diphosphate + S-Adenosyl-L-methionine  (cytosol)
   Genes: Flavobacterium_sp._A33_bc77__testmultiplegenomes.RAST.CDS.3006

4. 5 Methyltetrahydropteroyltri L glutamate L homocysteine S methyltransferase (R_rxn03052), EC 2.1.1.14
   L-Homocysteine + 5mthglu ⇌ L-Methionine + thglu  (cytosol)
   Genes: Flavobacterium_sp._A33_bc77__testmultiplegenomes.RAST.CDS.2192

5. L methionine oxidized thioredoxin S oxidoreductase (R_rxn06077), EC 1.8.4.13, 1.8.4.14
   H2O + L-Methionine + Oxidized thioredoxin ⇌ Reduced thioredoxin + L-Methionine Sulfoxide  (cytosol)
   Genes: Flavobacterium_sp._A33_bc77__testmultiplegenomes.RAST.CDS.1460 or Flavobacterium_sp._A33_bc77__testmultiplegenomes.RAST.CDS.3828

6. O acetyl L homoserine acetate lyase L homocysteine forming (R_rxn06078)
   O Acetyl L homoserine + Reduced thioredoxin + Thiosulfate → H+ + L-Homocysteine + Acetate + Oxidized thioredoxin + Sulfite  (cytosol)
   Genes: Flavobacterium_sp._A33_bc77__testmultiplegenomes.RAST.CDS.1064 or Flavobacterium_sp._A33_bc77__testmultiplegenomes.RAST.CDS.3007 or Flavobacterium_sp._A33_bc77__testmultiplegenomes.RAST.CDS.3012

7. acetyl CoA L serine O acetyltransferase (R_rxn00423), EC 2.3.1.30
   Acetyl-CoA + L-Serine → CoA + O-Acetyl-L-serine  (cytosol)
   Genes: Flavobacterium_sp._A33_bc77__testmultiplegenomes.RAST.CDS.3729

8. O3 acetyl L serine hydrogen sulfide 2 amino 2 carboxyethyltransferase (R_rxn00649), EC 2.5.1.47, 2.5.1.65
   O-Acetyl-L-serine + Hydrogen sulfide → Acetate + L-Cysteine  (cytosol)
   Genes: Flavobacterium_sp._A33_bc77__testmultiplegenomes.RAST.CDS.3728

9. L Cysteine hydrogen sulfide lyase deaminating pyruvate forming (R_rxn00566), EC 4.1.99.1, 4.4.1.1, 4.4.1.28
   H2O + L-Cysteine → H+ + Pyruvate + Ammonium + Hydrogen sulfide  (cytosol)
   Genes: Flavobacterium_sp._A33_bc77__testmultiplegenomes.RAST.CDS.2383

10. O acetyl L homoserine hydrogen sulfide S 3 amino 3 carboxypropyltransferase (R_rxn00952), EC 2.5.1.49, 4.2.99.10
   Hydrogen sulfide + O Acetyl L homoserine → L-Homocysteine + Acetate  (cytosol)
   Genes: Flavobacterium_sp._A33_bc77__testmultiplegenomes.RAST.CDS.1064 or Flavobacterium_sp._A33_bc77__testmultiplegenomes.RAST.CDS.3007 or Flavobacterium_sp._A33_bc77__testmultiplegenomes.RAST.CDS.3012

11. O4 succinyl L homoserine hydrogen sulfide S 3 amino 3 carboxypropyltransferase (R_rxn05957), EC 2.5.1.-, 2.5.1.48
   Hydrogen sulfide + O-Succinyl-L-homoserine → L-Homocysteine + Succinate  (cytosol)
   Genes: Flavobacterium_sp._A33_bc77__testmultiplegenomes.RAST.CDS.1064 or Flavobacterium_sp._A33_bc77__testmultiplegenomes.RAST.CDS.3007 or Flavobacterium_sp._A33_bc77__testmultiplegenomes.RAST.CDS.3012

12. O Succinyl L homoserine succinate lyase adding cysteine (R_rxn15395), EC 2.5.1.48, 4.2.99.9
   L-Cysteine + O-Succinyl-L-homoserine ⇌ H+ + Succinate + L-Cystathionine  (cytosol)
   Genes: Flavobacterium_sp._A33_bc77__testmultiplegenomes.RAST.CDS.3012 or Flavobacterium_sp._A33_bc77__testmultiplegenomes.RAST.CDS.1064 or Flavobacterium_sp._A33_bc77__testmultiplegenomes.RAST.CDS.3007

13. L Cysteine 2 oxoglutarate aminotransferase (R_rxn00647), EC 2.6.1.1, 2.6.1.3
   2-Oxoglutarate + L-Cysteine ⇌ L-Glutamate + Mercaptopyruvate  (cytosol)
   Genes: Flavobacterium_sp._A33_bc77__testmultiplegenomes.RAST.CDS.1741 or Flavobacterium_sp._A33_bc77__testmultiplegenomes.RAST.CDS.1990 or Flavobacterium_sp._A33_bc77__testmultiplegenomes.RAST.CDS.3036

14. S adenosylmethioninamine putrescine 3 aminopropyltransferase (R_rxn01406), EC 2.5.1.16
   Putrescine + S-Adenosylmethioninamine → H+ + 5-Methylthioadenosine + Spermidine  (cytosol)
   Genes: Flavobacterium_sp._A33_bc77__testmultiplegenomes.RAST.CDS.612 or Flavobacterium_sp._A33_bc77__testmultiplegenomes.RAST.CDS.613

15. ATP S5 methyl 5 thio D ribose 1 phosphotransferase (R_rxn02894), EC 2.7.1.100
   ATP + 5-Methylthio-D-ribose → H+ + ADP + 5-Methylthio-5-deoxy-D-ribose 1-phosphate  (cytosol)
   Genes: Flavobacterium_sp._A33_bc77__testmultiplegenomes.RAST.CDS.3826

Genes: Flavobacterium_sp._A33_bc77__testmultiplegenomes.RAST.CDS.3006, Flavobacterium_sp._A33_bc77__testmultiplegenomes.RAST.CDS.2155, Flavobacterium_sp._A33_bc77__testmultiplegenomes.RAST.CDS.3729, Flavobacterium_sp._A33_bc77__testmultiplegenomes.RAST.CDS.2383, Flavobacterium_sp._A33_bc77__testmultiplegenomes.RAST.CDS.1741, Flavobacterium_sp._A33_bc77__testmultiplegenomes.RAST.CDS.1990, Flavobacterium_sp._A33_bc77__testmultiplegenomes.RAST.CDS.3036, Flavobacterium_sp._A33_bc77__testmultiplegenomes.RAST.CDS.3728, Flavobacterium_sp._A33_bc77__testmultiplegenomes.RAST.CDS.3027, Flavobacterium_sp._A33_bc77__testmultiplegenomes.RAST.CDS.3025, Flavobacterium_sp._A33_bc77__testmultiplegenomes.RAST.CDS.1064, Flavobacterium_sp._A33_bc77__testmultiplegenomes.RAST.CDS.3007, Flavobacterium_sp._A33_bc77__testmultiplegenomes.RAST.CDS.3012, Flavobacterium_sp._A33_bc77__testmultiplegenomes.RAST.CDS.612, Flavobacterium_sp._A33_bc77__testmultiplegenomes.RAST.CDS.613, Flavobacterium_sp._A33_bc77__testmultiplegenomes.RAST.CDS.3826, Flavobacterium_sp._A33_bc77__testmultiplegenomes.RAST.CDS.2192, Flavobacterium_sp._A33_bc77__testmultiplegenomes.RAST.CDS.1460, Flavobacterium_sp._A33_bc77__testmultiplegenomes.RAST.CDS.3828